Cardiolipin Biosynthesis CL(i-14:0/16:0/i-18:0/i-22:0) (SMP0687578)

Organism: Rattus norvegicus
Category: Metabolite Pathway / Metabolic
Propagated by homology from SMP0235847

Summary:
Cardiolipin (CL) is an important component of the inner mitochondrial membrane where it constitutes about 20% of the total lipid composition. It is essential for the optimal function of numerous enzymes that are involved in mitochondrial energy metabolism (Wikipedia). Cardiolipin biosynthesis occurs mainly in the mitochondria, but there also exists an alternative synthesis route for CDP-diacylglycerol that takes place in the endoplasmic reticulum. This second route may supplement this pathway. All membrane-localized enzymes are coloured dark green in the image. First, dihydroxyacetone phosphate (or glycerone phosphate) from glycolysis is used by the cytosolic enzyme glycerol-3-phosphate dehydrogenase [NAD(+)] to synthesize sn-glycerol 3-phosphate. Second, the mitochondrial outer membrane enzyme glycerol-3-phosphate acyltransferase esterifies an acyl-group to the sn-1 position of sn-glycerol 3-phosphate to form 1-acyl-sn-glycerol 3-phosphate (lysophosphatidic acid or LPA). Third, the enzyme 1-acyl-sn-glycerol-3-phosphate acyltransferase converts LPA into phosphatidic acid (PA or 1,2-diacyl-sn-glycerol 3-phosphate) by esterifying an acyl-group to the sn-2 position of the glycerol backbone. PA is then transferred to the inner mitochondrial membrane to continue cardiolipin synthesis. Fourth, magnesium-dependent phosphatidate cytidylyltransferase catalyzes the conversion of PA into CDP-diacylglycerol. Fifth, CDP-diacylglycerol--glycerol-3-phosphate 3-phosphatidyltransferase synthesizes phosphatidylglycerophosphate (PGP). Sixth, phosphatidylglycerophosphatase and protein-tyrosine phosphatase dephosphorylates PGP to form phosphatidylglycerol (PG). Last, cardiolipin synthase catalyzes the synthesis of cardiolipin by transferring a phosphatidyl group from a second CDP-diacylglycerol to PG. It requires a divalent metal cation cofactor.

References:
PMID 15057822, PMID 22673903, PMID 15489334, PMID 15632090